One subsystem of Gut microbiome atlas model msp_0287, a genome-scale metabolic model of Alistipes ihumii (metagenomic species pangenome msp_0287): 10 reactions.
The model file names no subsystems; reactions are grouped by the subsystem or pathway that their identifiers have in BiGG, VMH, KEGG or MetaCyc, so a group may be only a fragment of its pathway.

reaction | equation | compartment | EC | gene rule | PMID
ATP:pyridoxal 5'-phosphotransferase | ATP + Pyridoxal -> ADP + Pyridoxal phosphate | cytosol | 2.7.1.35 | - | -
Pyridoxine:NADP+ 4-oxidoreductase | NADPH + H+ + Pyridoxal -> NADP + Pyridoxol | cytosol | 1.1.1.65 | - | -
ATP:pyridoxal 5'-phosphotransferase | ATP + Pyridoxol -> ADP + Pyridoxine phosphate | cytosol | 2.7.1.35 | - | -
ATP:pyridoxal 5'-phosphotransferase | ATP + PM -> ADP + Pyridoxamine phosphate | cytosol | 2.7.1.35 | - | -
4-phospho-D-erythronate:NAD+ 2-oxidoreductase | NAD + 4-Phosphoerythronate <-> NADH + H+ + 2-Oxo-3-hydroxy-4-phosphobutanoate | cytosol | 1.1.1.290 | - | -
O-Phospho-4-hydroxy-L-threonine:2-oxoglutarate aminotransferase | 2-Oxoglutarate + 4-(Phosphonooxy)-threonine <-> L-Glutamate + 2-Oxo-3-hydroxy-4-phosphobutanoate | cytosol | 2.6.1.52 | - | -
O-Phospho-4-hydroxy-L-threonine phospho-lyase (adding water) | H2O + 4-(Phosphonooxy)-threonine -> Phosphate + H+ + 4-Hydroxy-L-threonine | cytosol | 4.2.3.1 | - | -
NAD-dependent threonine 4-phosphate dehydrogenase | NAD + 4-(Phosphonooxy)-threonine <-> NADH + H+ + 2-Amino-3-oxo-4-phosphonooxybutyrate | cytosol | 1.1.1.262 | - | -
rxn05116 | H+ + 2-Amino-3-oxo-4-phosphonooxybutyrate -> CO2 + 3-Amino-2-oxopropyl phosphate | cytosol | - | - | -
pyridoxine 5'-phosphate synthase | 1-deoxy-D-xylulose5-phosphate + 3-Amino-2-oxopropyl phosphate -> 2 H2O + Phosphate + 2 H+ + Pyridoxine phosphate | cytosol | 2.6.99.2 | - | -

Subsystem: Vitamin B6 metabolism